Reactions with no subsystem in Homo sapiens (part 4 of 5)
Subsystem of ecModel (SysBioChalmers/EnzymeConstrained_humanModels), a genome-scale metabolic model of Homo sapiens. It holds 2060 reactions and 2060 genes.

- -> prot_Q5QJU3 in the extracellular. prot_Q5QJU3_exchange, encoded by ACER2.
- -> prot_Q5S007 in the extracellular. prot_Q5S007_exchange, encoded by LRRK2.
- -> prot_Q5SRE5 in the extracellular. prot_Q5SRE5_exchange, encoded by NUP188.
- -> prot_Q5SSQ6 in the extracellular. prot_Q5SSQ6_exchange, encoded by SAPCD1.
- -> prot_Q5SY16 in the extracellular. prot_Q5SY16_exchange, encoded by NOL9.
- -> prot_Q5T2R2 in the extracellular. prot_Q5T2R2_exchange, encoded by PDSS1.
- -> prot_Q5T4B2 in the extracellular. prot_Q5T4B2_exchange, encoded by CERCAM.
- -> prot_Q5T9C9 in the extracellular. prot_Q5T9C9_exchange, encoded by PIP5KL1.
- -> prot_Q5TAX3 in the extracellular. prot_Q5TAX3_exchange, encoded by TUT4.
- -> prot_Q5TC12 in the extracellular. prot_Q5TC12_exchange, encoded by ATPAF1.
- -> prot_Q5TCS8 in the extracellular. prot_Q5TCS8_exchange, encoded by AK9.
- -> prot_Q5UE93 in the extracellular. prot_Q5UE93_exchange, encoded by PIK3R6.
- -> prot_Q5VT25 in the extracellular. prot_Q5VT25_exchange, encoded by CDC42BPA.
- -> prot_Q5VTY9 in the extracellular. prot_Q5VTY9_exchange, encoded by HHAT.
- -> prot_Q5VYS8 in the extracellular. prot_Q5VYS8_exchange, encoded by TUT7.
- -> prot_Q5VZY2 in the extracellular. prot_Q5VZY2_exchange, encoded by PLPP4.
- -> prot_Q5W0Z9 in the extracellular. prot_Q5W0Z9_exchange, encoded by ZDHHC20.
- -> prot_Q5XG87 in the extracellular. prot_Q5XG87_exchange, encoded by TENT4A.
- -> prot_Q5XPI4 in the extracellular. prot_Q5XPI4_exchange, encoded by RNF123.
- -> prot_Q63HM1 in the extracellular. prot_Q63HM1_exchange, encoded by AFMID.
- -> prot_Q63HR2 in the extracellular. prot_Q63HR2_exchange, encoded by TNS2.
- -> prot_Q643R3 in the extracellular. prot_Q643R3_exchange, encoded by LPCAT4.
- -> prot_Q674R7 in the extracellular. prot_Q674R7_exchange, encoded by ATG9B.
- -> prot_Q67FW5 in the extracellular. prot_Q67FW5_exchange, encoded by QTGAL.
- -> prot_Q68CP4 in the extracellular. prot_Q68CP4_exchange, encoded by HGSNAT.
- -> prot_Q68CQ7 in the extracellular. prot_Q68CQ7_exchange, encoded by GLT8D1.
- -> prot_Q6BCY4 in the extracellular. prot_Q6BCY4_exchange, encoded by CYB5R2.
- -> prot_Q6IA69 in the extracellular. prot_Q6IA69_exchange, encoded by NADSYN1.
- -> prot_Q6IPT4 in the extracellular. prot_Q6IPT4_exchange, encoded by CYB5R5.
- -> prot_Q6JQN1 in the extracellular. prot_Q6JQN1_exchange, encoded by ACAD10.
- -> prot_Q6L9W6 in the extracellular. prot_Q6L9W6_exchange, encoded by B4GALNT3.
- -> prot_Q6NVY1 in the extracellular. prot_Q6NVY1_exchange, encoded by HIBCH.
- -> prot_Q6P0Q8 in the extracellular. prot_Q6P0Q8_exchange, encoded by MAST2.
- -> prot_Q6P1A2 in the extracellular. prot_Q6P1A2_exchange, encoded by LPCAT3.
- -> prot_Q6P1J6 in the extracellular. prot_Q6P1J6_exchange, encoded by PLB1.
- -> prot_Q6P1M0 in the extracellular. prot_Q6P1M0_exchange, encoded by SLC27A4.
- -> prot_Q6P2M8 in the extracellular. prot_Q6P2M8_exchange, encoded by PNCK.
- -> prot_Q6P4F1 in the extracellular. prot_Q6P4F1_exchange, encoded by POFUT3.
- -> prot_Q6P5Z2 in the extracellular. prot_Q6P5Z2_exchange, encoded by PKN3.
- -> prot_Q6P9A2 in the extracellular. prot_Q6P9A2_exchange, encoded by GALNT18.
- -> prot_Q6P9G0 in the extracellular. prot_Q6P9G0_exchange, encoded by CYB5D1.
- -> prot_Q6PCB7 in the extracellular. prot_Q6PCB7_exchange, encoded by SLC27A1.
- -> prot_Q6PFW1 in the extracellular. prot_Q6PFW1_exchange, encoded by PPIP5K1.
- -> prot_Q6PHR2 in the extracellular. prot_Q6PHR2_exchange, encoded by ULK3.
- -> prot_Q6PIF2 in the extracellular. prot_Q6PIF2_exchange, encoded by SYCE2.
- -> prot_Q6PII5 in the extracellular. prot_Q6PII5_exchange, encoded by HAGHL.
- -> prot_Q6PIY7 in the extracellular. prot_Q6PIY7_exchange, encoded by TENT2.
- -> prot_Q6PKH6 in the extracellular. prot_Q6PKH6_exchange, encoded by DHRS4L2.
- -> prot_Q6PRD7 in the extracellular. prot_Q6PRD7_exchange, encoded by CEMP1.
- -> prot_Q6QHF9 in the extracellular. prot_Q6QHF9_exchange, encoded by PAOX.
- -> prot_Q6SA08 in the extracellular. prot_Q6SA08_exchange, encoded by TSSK4.
- -> prot_Q6UB35 in the extracellular. prot_Q6UB35_exchange, encoded by MTHFD1L.
- -> prot_Q6UVY6 in the extracellular. prot_Q6UVY6_exchange, encoded by MOXD1.
- -> prot_Q6UWM9 in the extracellular. prot_Q6UWM9_exchange, encoded by UGT2A3.
- -> prot_Q6UWP7 in the extracellular. prot_Q6UWP7_exchange, encoded by LCLAT1.
- -> prot_Q6UWU2 in the extracellular. prot_Q6UWU2_exchange, encoded by GLB1L.
- -> prot_Q6UX72 in the extracellular. prot_Q6UX72_exchange, encoded by B3GNT9.
- -> prot_Q6UX98 in the extracellular. prot_Q6UX98_exchange, encoded by ZDHHC24.
- -> prot_Q6VVX0 in the extracellular. prot_Q6VVX0_exchange, encoded by CYP2R1.
- -> prot_Q6XPS3 in the extracellular. prot_Q6XPS3_exchange, encoded by TPTE2.
- -> prot_Q6XQN6 in the extracellular. prot_Q6XQN6_exchange, encoded by NAPRT.
- -> prot_Q6XUX3 in the extracellular. prot_Q6XUX3_exchange, encoded by DSTYK.
- -> prot_Q6Y1H2 in the extracellular. prot_Q6Y1H2_exchange, encoded by HACD2.
- -> prot_Q6Y288 in the extracellular. prot_Q6Y288_exchange, encoded by B3GLCT.
- -> prot_Q6YP21 in the extracellular. prot_Q6YP21_exchange, encoded by KYAT3.
- -> prot_Q6ZMB0 in the extracellular. prot_Q6ZMB0_exchange, encoded by B3GNT6.
- -> prot_Q6ZMG9 in the extracellular. prot_Q6ZMG9_exchange, encoded by CERS6.
- -> prot_Q6ZMQ8 in the extracellular. prot_Q6ZMQ8_exchange, encoded by LMTK1.
- -> prot_Q6ZNC8 in the extracellular. prot_Q6ZNC8_exchange, encoded by MBOAT1.
- -> prot_Q6ZNF0 in the extracellular. prot_Q6ZNF0_exchange, encoded by ACP7.
- -> prot_Q6ZNR0 in the extracellular. prot_Q6ZNR0_exchange, encoded by TMEM91.
- -> prot_Q6ZS86 in the extracellular. prot_Q6ZS86_exchange, encoded by GK5.
- -> prot_Q6ZT21 in the extracellular. prot_Q6ZT21_exchange, encoded by TMPPE.
- -> prot_Q6ZVD8 in the extracellular. prot_Q6ZVD8_exchange, encoded by PHLPP2.
- -> prot_Q6ZWL3 in the extracellular. prot_Q6ZWL3_exchange, encoded by CYP4V2.
- -> prot_Q6ZWT7 in the extracellular. prot_Q6ZWT7_exchange, encoded by MBOAT2.
- -> prot_Q709F0 in the extracellular. prot_Q709F0_exchange, encoded by ACAD11.
- -> prot_Q75T13 in the extracellular. prot_Q75T13_exchange, encoded by PGAP1.
- -> prot_Q76G19 in the extracellular. prot_Q76G19_exchange, encoded by PDZD4.
- -> prot_Q76I76 in the extracellular. prot_Q76I76_exchange, encoded by SSH2.
- -> prot_Q7KZI7 in the extracellular. prot_Q7KZI7_exchange, encoded by MARK2.
- -> prot_Q7KZN9 in the extracellular. prot_Q7KZN9_exchange, encoded by COX15.
- -> prot_Q7L1T6 in the extracellular. prot_Q7L1T6_exchange, encoded by CYB5R4.
- -> prot_Q7L266 in the extracellular. prot_Q7L266_exchange, encoded by ASRGL1.
- -> prot_Q7L5N7 in the extracellular. prot_Q7L5N7_exchange, encoded by LPCAT2.
- -> prot_Q7L7X3 in the extracellular. prot_Q7L7X3_exchange, encoded by TAOK1.
- -> prot_Q7LFX5 in the extracellular. prot_Q7LFX5_exchange, encoded by CHST15.
- -> prot_Q7LG56 in the extracellular. prot_Q7LG56_exchange, encoded by RRM2B.
- -> prot_Q7LGA3 in the extracellular. prot_Q7LGA3_exchange, encoded by HS2ST1.
- -> prot_Q7LGC8 in the extracellular. prot_Q7LGC8_exchange, encoded by CHST3.
- -> prot_Q7Z2Z2 in the extracellular. prot_Q7Z2Z2_exchange, encoded by EFL1.
- -> prot_Q7Z3B4 in the extracellular. prot_Q7Z3B4_exchange, encoded by NUP54.
- -> prot_Q7Z449 in the extracellular. prot_Q7Z449_exchange, encoded by CYP2U1.
- -> prot_Q7Z4W1 in the extracellular. prot_Q7Z4W1_exchange, encoded by DCXR.
- -> prot_Q7Z5J1 in the extracellular. prot_Q7Z5J1_exchange, encoded by HSD11B1L.
- -> prot_Q7Z7M8 in the extracellular. prot_Q7Z7M8_exchange, encoded by B3GNT8.
- -> prot_Q7Z7M9 in the extracellular. prot_Q7Z7M9_exchange, encoded by GALNT5.
- -> prot_Q86SF2 in the extracellular. prot_Q86SF2_exchange, encoded by GALNT7.
- -> prot_Q86SG6 in the extracellular. prot_Q86SG6_exchange, encoded by NEK8.
- -> prot_Q86SK9 in the extracellular. prot_Q86SK9_exchange, encoded by SCD5.
- -> prot_Q86SQ9 in the extracellular. prot_Q86SQ9_exchange, encoded by DHDDS.
- -> prot_Q86SR1 in the extracellular. prot_Q86SR1_exchange, encoded by GALNT10.
- -> prot_Q86T03 in the extracellular. prot_Q86T03_exchange, encoded by PIP4P1.
- -> prot_Q86TP1 in the extracellular. prot_Q86TP1_exchange, encoded by PRUNE1.
- -> prot_Q86TX2 in the extracellular. prot_Q86TX2_exchange, encoded by ACOT1.
- -> prot_Q86UE8 in the extracellular. prot_Q86UE8_exchange, encoded by TLK2.
- -> prot_Q86UL3 in the extracellular. prot_Q86UL3_exchange, encoded by GPAT4.
- -> prot_Q86UX6 in the extracellular. prot_Q86UX6_exchange, encoded by STK32C.
- -> prot_Q86UY6 in the extracellular. prot_Q86UY6_exchange, encoded by NAA40.
- -> prot_Q86UY8 in the extracellular. prot_Q86UY8_exchange, encoded by NT5DC3.
- -> prot_Q86V21 in the extracellular. prot_Q86V21_exchange, encoded by AACS.
- -> prot_Q86V86 in the extracellular. prot_Q86V86_exchange, encoded by PIM3.
- -> prot_Q86V88 in the extracellular. prot_Q86V88_exchange, encoded by MDP1.
- -> prot_Q86VD9 in the extracellular. prot_Q86VD9_exchange, encoded by PIGZ.
- -> prot_Q86VQ6 in the extracellular. prot_Q86VQ6_exchange, encoded by TXNRD3.
- -> prot_Q86VZ5 in the extracellular. prot_Q86VZ5_exchange, encoded by SGMS1.
- -> prot_Q86WK7 in the extracellular. prot_Q86WK7_exchange, encoded by AMIGO3.
- -> prot_Q86WU2 in the extracellular. prot_Q86WU2_exchange, encoded by LDHD.
- -> prot_Q86X52 in the extracellular. prot_Q86X52_exchange, encoded by CHSY1.
- -> prot_Q86XE5 in the extracellular. prot_Q86XE5_exchange, encoded by HOGA1.
- -> prot_Q86XF0 in the extracellular. prot_Q86XF0_exchange, encoded by DHFR2.
- -> prot_Q86XI6 in the extracellular. prot_Q86XI6_exchange, encoded by PPP1R3B.
- -> prot_Q86Y07 in the extracellular. prot_Q86Y07_exchange, encoded by VRK2.
- -> prot_Q86Y38 in the extracellular. prot_Q86Y38_exchange, encoded by XYLT1.
- -> prot_Q86Y39 in the extracellular. prot_Q86Y39_exchange, encoded by NDUFA11.
- -> prot_Q86Y97 in the extracellular. prot_Q86Y97_exchange, encoded by KMT5C.
- -> prot_Q86YH6 in the extracellular. prot_Q86YH6_exchange, encoded by PDSS2.
- -> prot_Q86YN1 in the extracellular. prot_Q86YN1_exchange, encoded by DOLPP1.
- -> prot_Q86YV5 in the extracellular. prot_Q86YV5_exchange, encoded by PRAG1.
- -> prot_Q86Z02 in the extracellular. prot_Q86Z02_exchange, encoded by HIPK1.
- -> prot_Q8IUH4 in the extracellular. prot_Q8IUH4_exchange, encoded by ZDHHC13.
- -> prot_Q8IUH5 in the extracellular. prot_Q8IUH5_exchange, encoded by ZDHHC17.
- -> prot_Q8IUZ5 in the extracellular. prot_Q8IUZ5_exchange, encoded by PHYKPL.
- -> prot_Q8IV08 in the extracellular. prot_Q8IV08_exchange, encoded by PLD3.
- -> prot_Q8IV16 in the extracellular. prot_Q8IV16_exchange, encoded by GPIHBP1.
- -> prot_Q8IV63 in the extracellular. prot_Q8IV63_exchange, encoded by VRK3.
- -> prot_Q8IVF5 in the extracellular. prot_Q8IVF5_exchange, encoded by TIAM2.
- -> prot_Q8IVH4 in the extracellular. prot_Q8IVH4_exchange, encoded by ENSG00000151611.
- -> prot_Q8IVH8 in the extracellular. prot_Q8IVH8_exchange, encoded by MAP4K3.
- -> prot_Q8IVQ6 in the extracellular. prot_Q8IVQ6_exchange, encoded by ZDHHC21.
- -> prot_Q8IVS2 in the extracellular. prot_Q8IVS2_exchange, encoded by MCAT.
- -> prot_Q8IVS8 in the extracellular. prot_Q8IVS8_exchange, encoded by GLYCTK.
- -> prot_Q8IVW4 in the extracellular. prot_Q8IVW4_exchange, encoded by CDKL3.
- -> prot_Q8IW41 in the extracellular. prot_Q8IW41_exchange, encoded by MAPKAPK5.
- -> prot_Q8IWQ3 in the extracellular. prot_Q8IWQ3_exchange, encoded by BRSK2.
- -> prot_Q8IWU2 in the extracellular. prot_Q8IWU2_exchange, encoded by LMTK2.
- -> prot_Q8IWW8 in the extracellular. prot_Q8IWW8_exchange, encoded by ADHFE1.
- -> prot_Q8IX04 in the extracellular. prot_Q8IX04_exchange, encoded by UEVLD.
- -> prot_Q8IXJ6 in the extracellular. prot_Q8IXJ6_exchange, encoded by SIRT2.
- -> prot_Q8IXK2 in the extracellular. prot_Q8IXK2_exchange, encoded by GALNT12.
- -> prot_Q8IXW5 in the extracellular. prot_Q8IXW5_exchange, encoded by RPAP2.
- -> prot_Q8IY17 in the extracellular. prot_Q8IY17_exchange, encoded by PNPLA6.
- -> prot_Q8IY26 in the extracellular. prot_Q8IY26_exchange, encoded by PLPP6.
- -> prot_Q8IYK4 in the extracellular. prot_Q8IYK4_exchange, encoded by COLGALT2.
- -> prot_Q8IYP9 in the extracellular. prot_Q8IYP9_exchange, encoded by ZDHHC23.
- -> prot_Q8IYT8 in the extracellular. prot_Q8IYT8_exchange, encoded by ULK2.
- -> prot_Q8IZ52 in the extracellular. prot_Q8IZ52_exchange, encoded by CHPF.
- -> prot_Q8IZD2 in the extracellular. prot_Q8IZD2_exchange, encoded by KMT2E.
- -> prot_Q8IZL9 in the extracellular. prot_Q8IZL9_exchange, encoded by CDK20.
- -> prot_Q8IZN3 in the extracellular. prot_Q8IZN3_exchange, encoded by ZDHHC14.
- -> prot_Q8IZV5 in the extracellular. prot_Q8IZV5_exchange, encoded by RDH10.
- -> prot_Q8N0V5 in the extracellular. prot_Q8N0V5_exchange, encoded by GCNT2.
- -> prot_Q8N0W3 in the extracellular. prot_Q8N0W3_exchange, encoded by FCSK.
- -> prot_Q8N0X4 in the extracellular. prot_Q8N0X4_exchange, encoded by CLYBL.
- -> prot_Q8N142 in the extracellular. prot_Q8N142_exchange, encoded by ADSS1.
- -> prot_Q8N1F7 in the extracellular. prot_Q8N1F7_exchange, encoded by NUP93.
- -> prot_Q8N1Q1 in the extracellular. prot_Q8N1Q1_exchange, encoded by CA13.
- -> prot_Q8N2A8 in the extracellular. prot_Q8N2A8_exchange, encoded by PLD6.
- -> prot_Q8N2K0 in the extracellular. prot_Q8N2K0_exchange, encoded by ABHD12.
- -> prot_Q8N335 in the extracellular. prot_Q8N335_exchange, encoded by GPD1L.
- -> prot_Q8N3E9 in the extracellular. prot_Q8N3E9_exchange, encoded by PLCD3.
- -> prot_Q8N3J5 in the extracellular. prot_Q8N3J5_exchange, encoded by PPM1K.
- -> prot_Q8N4A0 in the extracellular. prot_Q8N4A0_exchange, encoded by GALNT4.
- -> prot_Q8N4C8 in the extracellular. prot_Q8N4C8_exchange, encoded by MINK1.
- -> prot_Q8N4L2 in the extracellular. prot_Q8N4L2_exchange, encoded by PIP4P2.
- -> prot_Q8N4Q0 in the extracellular. prot_Q8N4Q0_exchange, encoded by PTGR3.
- -> prot_Q8N4T8 in the extracellular. prot_Q8N4T8_exchange, encoded by CBR4.
- -> prot_Q8N568 in the extracellular. prot_Q8N568_exchange, encoded by DCLK2.
- -> prot_Q8N5B7 in the extracellular. prot_Q8N5B7_exchange, encoded by CERS5.
- -> prot_Q8N5D6 in the extracellular. prot_Q8N5D6_exchange, encoded by GBGT1.
- -> prot_Q8N5M1 in the extracellular. prot_Q8N5M1_exchange, encoded by ATPAF2.
- -> prot_Q8N5S9 in the extracellular. prot_Q8N5S9_exchange, encoded by CAMKK1.
- -> prot_Q8N5Z0 in the extracellular. prot_Q8N5Z0_exchange, encoded by AADAT.
- -> prot_Q8N6G5 in the extracellular. prot_Q8N6G5_exchange, encoded by CSGALNACT2.
- -> prot_Q8N6T7 in the extracellular. prot_Q8N6T7_exchange, encoded by SIRT6.
- -> prot_Q8N8M0 in the extracellular. prot_Q8N8M0_exchange, encoded by NAT16.
- -> prot_Q8N8Y2 in the extracellular. prot_Q8N8Y2_exchange, encoded by ATP6V0D2.
- -> prot_Q8N961 in the extracellular. prot_Q8N961_exchange, encoded by ABTB2.
- -> prot_Q8N9F0 in the extracellular. prot_Q8N9F0_exchange, encoded by ASPNAT.
- -> prot_Q8NB16 in the extracellular. prot_Q8NB16_exchange, encoded by MLKL.
- -> prot_Q8NB49 in the extracellular. prot_Q8NB49_exchange, encoded by ATP11C.
- -> prot_Q8NBE8 in the extracellular. prot_Q8NBE8_exchange, encoded by ENSG00000213160.
- -> prot_Q8NBJ5 in the extracellular. prot_Q8NBJ5_exchange, encoded by COLGALT1.
- -> prot_Q8NBL1 in the extracellular. prot_Q8NBL1_exchange, encoded by POGLUT1.
- -> prot_Q8NBM4 in the extracellular. prot_Q8NBM4_exchange, encoded by UBAC2.
- -> prot_Q8NBN7 in the extracellular. prot_Q8NBN7_exchange, encoded by RDH13.
- -> prot_Q8NBQ5 in the extracellular. prot_Q8NBQ5_exchange, encoded by HSD17B11.
- -> prot_Q8NBV4 in the extracellular. prot_Q8NBV4_exchange, encoded by PLPP7.
- -> prot_Q8NBX0 in the extracellular. prot_Q8NBX0_exchange, encoded by SCCPDH.
- -> prot_Q8NBZ7 in the extracellular. prot_Q8NBZ7_exchange, encoded by UXS1.
- -> prot_Q8NCC3 in the extracellular. prot_Q8NCC3_exchange, encoded by PLA2G15.
- -> prot_Q8NCE2 in the extracellular. prot_Q8NCE2_exchange, encoded by MTMR14.
- -> prot_Q8NCG7 in the extracellular. prot_Q8NCG7_exchange, encoded by DAGLB.
- -> prot_Q8NCH0 in the extracellular. prot_Q8NCH0_exchange, encoded by CHST14.
- -> prot_Q8NCJ5 in the extracellular. prot_Q8NCJ5_exchange, encoded by SPRYD3.
- -> prot_Q8NCR0 in the extracellular. prot_Q8NCR0_exchange, encoded by B3GALNT2.
- -> prot_Q8NCW6 in the extracellular. prot_Q8NCW6_exchange, encoded by GALNT11.
- -> prot_Q8NDV1 in the extracellular. prot_Q8NDV1_exchange, encoded by ST6GALNAC3.
- -> prot_Q8NE62 in the extracellular. prot_Q8NE62_exchange, encoded by CHDH.
- -> prot_Q8NEB5 in the extracellular. prot_Q8NEB5_exchange, encoded by PLPP5.
- -> prot_Q8NEB9 in the extracellular. prot_Q8NEB9_exchange, encoded by PIK3C3.
- -> prot_Q8NEJ0 in the extracellular. prot_Q8NEJ0_exchange, encoded by DUSP18.
- -> prot_Q8NER5 in the extracellular. prot_Q8NER5_exchange, encoded by ACVR1C.
- -> prot_Q8NEY4 in the extracellular. prot_Q8NEY4_exchange, encoded by ATP6V1C2.
- -> prot_Q8NEZ4 in the extracellular. prot_Q8NEZ4_exchange, encoded by KMT2C.
- -> prot_Q8NF37 in the extracellular. prot_Q8NF37_exchange, encoded by LPCAT1.
- -> prot_Q8NFF5 in the extracellular. prot_Q8NFF5_exchange, encoded by FLAD1.
- -> prot_Q8NFH3 in the extracellular. prot_Q8NFH3_exchange, encoded by NUP43.
- -> prot_Q8NFH4 in the extracellular. prot_Q8NFH4_exchange, encoded by NUP37.
- -> prot_Q8NFH5 in the extracellular. prot_Q8NFH5_exchange, encoded by NUP35.
- -> prot_Q8NFI3 in the extracellular. prot_Q8NFI3_exchange, encoded by ENGASE.
- -> prot_Q8NFL0 in the extracellular. prot_Q8NFL0_exchange, encoded by B3GNT7.
- -> prot_Q8NFU5 in the extracellular. prot_Q8NFU5_exchange, encoded by IPMK.
- -> prot_Q8NFW8 in the extracellular. prot_Q8NFW8_exchange, encoded by CMAS.
- -> prot_Q8NG66 in the extracellular. prot_Q8NG66_exchange, encoded by NEK11.
- -> prot_Q8TAS1 in the extracellular. prot_Q8TAS1_exchange, encoded by UHMK1.
- -> prot_Q8TBE9 in the extracellular. prot_Q8TBE9_exchange, encoded by NANP.
- -> prot_Q8TBF5 in the extracellular. prot_Q8TBF5_exchange, encoded by PIGX.
- -> prot_Q8TBG4 in the extracellular. prot_Q8TBG4_exchange, encoded by ETNPPL.
- -> prot_Q8TBX8 in the extracellular. prot_Q8TBX8_exchange, encoded by PIP4K2C.
- -> prot_Q8TC12 in the extracellular. prot_Q8TC12_exchange, encoded by RDH11.
- -> prot_Q8TCD5 in the extracellular. prot_Q8TCD5_exchange, encoded by NT5C.
- -> prot_Q8TCD6 in the extracellular. prot_Q8TCD6_exchange, encoded by PHOSPHO2.
- -> prot_Q8TCG2 in the extracellular. prot_Q8TCG2_exchange, encoded by PI4K2B.
- -> prot_Q8TCG5 in the extracellular. prot_Q8TCG5_exchange, encoded by CPT1C.
- -> prot_Q8TCJ2 in the extracellular. prot_Q8TCJ2_exchange, encoded by STT3B.
- -> prot_Q8TCT0 in the extracellular. prot_Q8TCT0_exchange, encoded by CERK.
- -> prot_Q8TD08 in the extracellular. prot_Q8TD08_exchange, encoded by MAPK15.
- -> prot_Q8TD19 in the extracellular. prot_Q8TD19_exchange, encoded by NEK9.
- -> prot_Q8TD30 in the extracellular. prot_Q8TD30_exchange, encoded by GPT2.
- -> prot_Q8TDC3 in the extracellular. prot_Q8TDC3_exchange, encoded by BRSK1.
- -> prot_Q8TDQ7 in the extracellular. prot_Q8TDQ7_exchange, encoded by GNPDA2.
- -> prot_Q8TDR2 in the extracellular. prot_Q8TDR2_exchange, encoded by STK35.
- -> prot_Q8TDX6 in the extracellular. prot_Q8TDX6_exchange, encoded by CSGALNACT1.
- -> prot_Q8TDX7 in the extracellular. prot_Q8TDX7_exchange, encoded by NEK7.
- -> prot_Q8TE04 in the extracellular. prot_Q8TE04_exchange, encoded by PANK1.
- -> prot_Q8TE77 in the extracellular. prot_Q8TE77_exchange, encoded by SSH3.
- -> prot_Q8TE99 in the extracellular. prot_Q8TE99_exchange, encoded by PXYLP1.
- -> prot_Q8TED1 in the extracellular. prot_Q8TED1_exchange, encoded by GPX8.
- -> prot_Q8TEK3 in the extracellular. prot_Q8TEK3_exchange, encoded by DOT1L.
- -> prot_Q8TEM1 in the extracellular. prot_Q8TEM1_exchange, encoded by NUP210.
- -> prot_Q8TEQ8 in the extracellular. prot_Q8TEQ8_exchange, encoded by PIGO.
- -> prot_Q8TET4 in the extracellular. prot_Q8TET4_exchange, encoded by GANC.
- -> prot_Q8WTR2 in the extracellular. prot_Q8WTR2_exchange, encoded by DUSP19.
- -> prot_Q8WTS1 in the extracellular. prot_Q8WTS1_exchange, encoded by ABHD5.
- -> prot_Q8WTS6 in the extracellular. prot_Q8WTS6_exchange, encoded by ENSG00000145391.
- -> prot_Q8WTX9 in the extracellular. prot_Q8WTX9_exchange, encoded by ZDHHC1.
- -> prot_Q8WU08 in the extracellular. prot_Q8WU08_exchange, encoded by STK32A.
- -> prot_Q8WUD6 in the extracellular. prot_Q8WUD6_exchange, encoded by CHPT1.
- -> prot_Q8WUK0 in the extracellular. prot_Q8WUK0_exchange, encoded by PTPMT1.
- -> prot_Q8WUM0 in the extracellular. prot_Q8WUM0_exchange, encoded by NUP133.
- -> prot_Q8WUY8 in the extracellular. prot_Q8WUY8_exchange, encoded by NAT14.
- -> prot_Q8WVB3 in the extracellular. prot_Q8WVB3_exchange, encoded by HEXD.
- -> prot_Q8WVQ1 in the extracellular. prot_Q8WVQ1_exchange, encoded by CANT1.
- -> prot_Q8WVX9 in the extracellular. prot_Q8WVX9_exchange, encoded by FAR1.
- -> prot_Q8WVY7 in the extracellular. prot_Q8WVY7_exchange, encoded by UBLCP1.
- -> prot_Q8WVZ1 in the extracellular. prot_Q8WVZ1_exchange, encoded by ZDHHC19.
- -> prot_Q8WWY3 in the extracellular. prot_Q8WWY3_exchange, encoded by PRPF31.
- -> prot_Q8WXE1 in the extracellular. prot_Q8WXE1_exchange, encoded by ENSG00000164053.
- -> prot_Q8WXI4 in the extracellular. prot_Q8WXI4_exchange, encoded by ACOT11.
- -> prot_Q8WYL5 in the extracellular. prot_Q8WYL5_exchange, encoded by SSH1.
- -> prot_Q8WZ04 in the extracellular. prot_Q8WZ04_exchange, encoded by LRRC51.
- -> prot_Q8WZA1 in the extracellular. prot_Q8WZA1_exchange, encoded by POMGNT1.
- -> prot_Q92185 in the extracellular. prot_Q92185_exchange, encoded by ST8SIA1.
- -> prot_Q92506 in the extracellular. prot_Q92506_exchange, encoded by HSD17B8.
- -> prot_Q92521 in the extracellular. prot_Q92521_exchange, encoded by PIGB.
- -> prot_Q92523 in the extracellular. prot_Q92523_exchange, encoded by CPT1B.
- -> prot_Q92535 in the extracellular. prot_Q92535_exchange, encoded by PIGC.
- -> prot_Q92539 in the extracellular. prot_Q92539_exchange, encoded by LPIN2.
- -> prot_Q92551 in the extracellular. prot_Q92551_exchange, encoded by IP6K1.
- -> prot_Q92562 in the extracellular. prot_Q92562_exchange, encoded by FIG4.
- -> prot_Q92569 in the extracellular. prot_Q92569_exchange, encoded by PIK3R3.
- -> prot_Q92604 in the extracellular. prot_Q92604_exchange, encoded by LPGAT1.
- -> prot_Q92621 in the extracellular. prot_Q92621_exchange, encoded by NUP205.
- -> prot_Q92630 in the extracellular. prot_Q92630_exchange, encoded by DYRK2.
- -> prot_Q92643 in the extracellular. prot_Q92643_exchange, encoded by PIGK.
- -> prot_Q92685 in the extracellular. prot_Q92685_exchange, encoded by ALG3.
- -> prot_Q92729 in the extracellular. prot_Q92729_exchange, encoded by PTPRU.
- -> prot_Q92772 in the extracellular. prot_Q92772_exchange, encoded by CDKL2.
- -> prot_Q92781 in the extracellular. prot_Q92781_exchange, encoded by RDH5.
- -> prot_Q92800 in the extracellular. prot_Q92800_exchange, encoded by EZH1.
- -> prot_Q92819 in the extracellular. prot_Q92819_exchange, encoded by HAS2.
- -> prot_Q92820 in the extracellular. prot_Q92820_exchange, encoded by GGH.
- -> prot_Q92871 in the extracellular. prot_Q92871_exchange, encoded by PMM1.
- -> prot_Q92887 in the extracellular. prot_Q92887_exchange, encoded by ABCC2.
- -> prot_Q92932 in the extracellular. prot_Q92932_exchange, encoded by PTPRN2.
- -> prot_Q92935 in the extracellular. prot_Q92935_exchange, encoded by EXTL1.
- -> prot_Q92947 in the extracellular. prot_Q92947_exchange, encoded by GCDH.
- -> prot_Q93015 in the extracellular. prot_Q93015_exchange, encoded by NAA80.
- -> prot_Q93050 in the extracellular. prot_Q93050_exchange, encoded by ATP6V0A1.
- -> prot_Q93063 in the extracellular. prot_Q93063_exchange, encoded by EXT2.
- -> prot_Q93084 in the extracellular. prot_Q93084_exchange, encoded by ATP2A3.
- -> prot_Q93096 in the extracellular. prot_Q93096_exchange, encoded by PTP4A1.
- -> prot_Q93099 in the extracellular. prot_Q93099_exchange, encoded by HGD.
- -> prot_Q969F9 in the extracellular. prot_Q969F9_exchange, encoded by HPS3.
- -> prot_Q969G6 in the extracellular. prot_Q969G6_exchange, encoded by RFK.
- -> prot_Q969K7 in the extracellular. prot_Q969K7_exchange, encoded by TMEM54.
- -> prot_Q969N2 in the extracellular. prot_Q969N2_exchange, encoded by PIGT.
- -> prot_Q969S9 in the extracellular. prot_Q969S9_exchange, encoded by GFM2.
- -> prot_Q969T7 in the extracellular. prot_Q969T7_exchange, encoded by NT5C3B.
- -> prot_Q969W1 in the extracellular. prot_Q969W1_exchange, encoded by ZDHHC16.
- -> prot_Q969X2 in the extracellular. prot_Q969X2_exchange, encoded by ST6GALNAC6.
- -> prot_Q96A05 in the extracellular. prot_Q96A05_exchange, encoded by ATP6V1E2.
- -> prot_Q96AB6 in the extracellular. prot_Q96AB6_exchange, encoded by NTAN1.
- -> prot_Q96AD5 in the extracellular. prot_Q96AD5_exchange, encoded by PNPLA2.
- -> prot_Q96AT9 in the extracellular. prot_Q96AT9_exchange, encoded by RPE.
- -> prot_Q96BR1 in the extracellular. prot_Q96BR1_exchange, encoded by SGK3.
- -> prot_Q96C11 in the extracellular. prot_Q96C11_exchange, encoded by FGGY.
- -> prot_Q96C23 in the extracellular. prot_Q96C23_exchange, encoded by GALM.
- -> prot_Q96C36 in the extracellular. prot_Q96C36_exchange, encoded by PYCR2.
- -> prot_Q96C45 in the extracellular. prot_Q96C45_exchange, encoded by ULK4.
- -> prot_Q96CD2 in the extracellular. prot_Q96CD2_exchange, encoded by PPCDC.
- -> prot_Q96CM8 in the extracellular. prot_Q96CM8_exchange, encoded by ACSF2.
- -> prot_Q96DU7 in the extracellular. prot_Q96DU7_exchange, encoded by ITPKC.
- -> prot_Q96EB6 in the extracellular. prot_Q96EB6_exchange, encoded by SIRT1.
- -> prot_Q96EK6 in the extracellular. prot_Q96EK6_exchange, encoded by GNPNAT1.
- -> prot_Q96EU7 in the extracellular. prot_Q96EU7_exchange, encoded by C1GALT1C1.
- -> prot_Q96EY8 in the extracellular. prot_Q96EY8_exchange, encoded by MMAB.
- -> prot_Q96F10 in the extracellular. prot_Q96F10_exchange, encoded by SAT2.
- -> prot_Q96F25 in the extracellular. prot_Q96F25_exchange, encoded by ALG14.
- -> prot_Q96G03 in the extracellular. prot_Q96G03_exchange, encoded by PGM2.
- -> prot_Q96G23 in the extracellular. prot_Q96G23_exchange, encoded by CERS2.
- -> prot_Q96GA7 in the extracellular. prot_Q96GA7_exchange, encoded by SDSL.
- -> prot_Q96GD0 in the extracellular. prot_Q96GD0_exchange, encoded by PDXP.
- -> prot_Q96GD4 in the extracellular. prot_Q96GD4_exchange, encoded by AURKB.
- -> prot_Q96GM1 in the extracellular. prot_Q96GM1_exchange, encoded by PLPPR2.
- -> prot_Q96GP6 in the extracellular. prot_Q96GP6_exchange, encoded by SCARF2.
- -> prot_Q96GR2 in the extracellular. prot_Q96GR2_exchange, encoded by ACSBG1.
- -> prot_Q96GR4 in the extracellular. prot_Q96GR4_exchange, encoded by ZDHHC12.
- -> prot_Q96GX5 in the extracellular. prot_Q96GX5_exchange, encoded by MASTL.
- -> prot_Q96GX9 in the extracellular. prot_Q96GX9_exchange, encoded by APIP.
- -> prot_Q96H96 in the extracellular. prot_Q96H96_exchange, encoded by COQ2.
- -> prot_Q96HA8 in the extracellular. prot_Q96HA8_exchange, encoded by NTAQ1.
- -> prot_Q96HN2 in the extracellular. prot_Q96HN2_exchange, encoded by AHCYL2.
- -> prot_Q96HS1 in the extracellular. prot_Q96HS1_exchange, encoded by PGAM5.
- -> prot_Q96HY7 in the extracellular. prot_Q96HY7_exchange, encoded by DHTKD1.
- -> prot_Q96I15 in the extracellular. prot_Q96I15_exchange, encoded by SCLY.
- -> prot_Q96I23 in the extracellular. prot_Q96I23_exchange, encoded by PYURF.
- -> prot_Q96I99 in the extracellular. prot_Q96I99_exchange, encoded by SUCLG2.
- -> prot_Q96IJ6 in the extracellular. prot_Q96IJ6_exchange, encoded by GMPPA.
- -> prot_Q96IV6 in the extracellular. prot_Q96IV6_exchange, encoded by FAXDC2.
- -> prot_Q96IX5 in the extracellular. prot_Q96IX5_exchange, encoded by ATP5MK.
- -> prot_Q96J92 in the extracellular. prot_Q96J92_exchange, encoded by WNK4.
- -> prot_Q96KB5 in the extracellular. prot_Q96KB5_exchange, encoded by PBK.
- -> prot_Q96KP4 in the extracellular. prot_Q96KP4_exchange, encoded by CNDP2.
- -> prot_Q96KQ7 in the extracellular. prot_Q96KQ7_exchange, encoded by EHMT2.
- -> prot_Q96L34 in the extracellular. prot_Q96L34_exchange, encoded by MARK4.
- -> prot_Q96L58 in the extracellular. prot_Q96L58_exchange, encoded by B3GALT6.
- -> prot_Q96L73 in the extracellular. prot_Q96L73_exchange, encoded by NSD1.
- -> prot_Q96M32 in the extracellular. prot_Q96M32_exchange, encoded by AK7.
- -> prot_Q96M60 in the extracellular. prot_Q96M60_exchange, encoded by FAM227B.
- -> prot_Q96MI6 in the extracellular. prot_Q96MI6_exchange, encoded by PPM1M.
- -> prot_Q96N66 in the extracellular. prot_Q96N66_exchange, encoded by MBOAT7.
- -> prot_Q96NR8 in the extracellular. prot_Q96NR8_exchange, encoded by RDH12.
- -> prot_Q96NX5 in the extracellular. prot_Q96NX5_exchange, encoded by CAMK1G.
- -> prot_Q96PC2 in the extracellular. prot_Q96PC2_exchange, encoded by IP6K3.
- -> prot_Q96PD7 in the extracellular. prot_Q96PD7_exchange, encoded by DGAT2.
- -> prot_Q96PE3 in the extracellular. prot_Q96PE3_exchange, encoded by INPP4A.
- -> prot_Q96PE7 in the extracellular. prot_Q96PE7_exchange, encoded by MCEE.
- -> prot_Q96PN8 in the extracellular. prot_Q96PN8_exchange, encoded by TSSK3.
- -> prot_Q96PY6 in the extracellular. prot_Q96PY6_exchange, encoded by NEK1.
- -> prot_Q96Q11 in the extracellular. prot_Q96Q11_exchange, encoded by TRNT1.
- -> prot_Q96Q15 in the extracellular. prot_Q96Q15_exchange, encoded by SMG1.
- -> prot_Q96Q40 in the extracellular. prot_Q96Q40_exchange, encoded by CDK15.
- -> prot_Q96RG2 in the extracellular. prot_Q96RG2_exchange, encoded by PASK.
- -> prot_Q96RP7 in the extracellular. prot_Q96RP7_exchange, encoded by GAL3ST4.
- -> prot_Q96RP9 in the extracellular. prot_Q96RP9_exchange, encoded by GFM1.
- -> prot_Q96RQ3 in the extracellular. prot_Q96RQ3_exchange, encoded by MCCC1.
- -> prot_Q96RR4 in the extracellular. prot_Q96RR4_exchange, encoded by CAMKK2.
- -> prot_Q96RU7 in the extracellular. prot_Q96RU7_exchange, encoded by TRIB3.
- -> prot_Q96S38 in the extracellular. prot_Q96S38_exchange, encoded by RPS6KC1.
- -> prot_Q96S44 in the extracellular. prot_Q96S44_exchange, encoded by TP53RK.
- -> prot_Q96S52 in the extracellular. prot_Q96S52_exchange, encoded by PIGS.
- -> prot_Q96S53 in the extracellular. prot_Q96S53_exchange, encoded by TESK2.
- -> prot_Q96SB4 in the extracellular. prot_Q96SB4_exchange, encoded by SRPK1.
- -> prot_Q96SL4 in the extracellular. prot_Q96SL4_exchange, encoded by GPX7.
- -> prot_Q96SZ5 in the extracellular. prot_Q96SZ5_exchange, encoded by ADO.
- -> prot_Q96T68 in the extracellular. prot_Q96T68_exchange, encoded by SETDB2.
- -> prot_Q99259 in the extracellular. prot_Q99259_exchange, encoded by GAD1.
- -> prot_Q99424 in the extracellular. prot_Q99424_exchange, encoded by ACOX2.
- -> prot_Q99437 in the extracellular. prot_Q99437_exchange, encoded by ATP6V0B.
- -> prot_Q99447 in the extracellular. prot_Q99447_exchange, encoded by PCYT2.
- -> prot_Q99487 in the extracellular. prot_Q99487_exchange, encoded by PAFAH2.
- -> prot_Q99489 in the extracellular. prot_Q99489_exchange, encoded by DDO.
- -> prot_Q99504 in the extracellular. prot_Q99504_exchange, encoded by EYA3.
- -> prot_Q99519 in the extracellular. prot_Q99519_exchange, encoded by NEU1.
- -> prot_Q99538 in the extracellular. prot_Q99538_exchange, encoded by LGMN.
- -> prot_Q99541 in the extracellular. prot_Q99541_exchange, encoded by PLIN2.
- -> prot_Q99558 in the extracellular. prot_Q99558_exchange, encoded by MAP3K14.
- -> prot_Q99567 in the extracellular. prot_Q99567_exchange, encoded by NUP88.
- -> prot_Q99570 in the extracellular. prot_Q99570_exchange, encoded by PIK3R4.
- -> prot_Q99638 in the extracellular. prot_Q99638_exchange, encoded by RAD9A.
- -> prot_Q99640 in the extracellular. prot_Q99640_exchange, encoded by PKMYT1.
- -> prot_Q99643 in the extracellular. prot_Q99643_exchange, encoded by SDHC.
- -> prot_Q99683 in the extracellular. prot_Q99683_exchange, encoded by MAP3K5.
- -> prot_Q99685 in the extracellular. prot_Q99685_exchange, encoded by MGLL.
- -> prot_Q99707 in the extracellular. prot_Q99707_exchange, encoded by MTR.
- -> prot_Q99714 in the extracellular. prot_Q99714_exchange, encoded by HSD17B10.
- -> prot_Q99735 in the extracellular. prot_Q99735_exchange, encoded by MGST2.
- -> prot_Q99743 in the extracellular. prot_Q99743_exchange, encoded by NPAS2.
- -> prot_Q99755 in the extracellular. prot_Q99755_exchange, encoded by PIP5K1A.